Amino sugar and nucleotide sugar metabolism in Enterococcus faecalis D32
Subsystem of Path2Models BMID000000142199, a genome-scale metabolic model of Enterococcus faecalis D32. It holds 32 reactions and 69 genes.
The model assigns no subsystems; reactions are grouped by the KEGG pathway of their KEGG reaction, so a group may be only a fragment of its pathway. Arrows are two-way because the pipeline did not curate directions.

1. UTP:alpha-D-glucose-1-phosphate uridylyltransferase, EC 2.7.7.9
   H(+) + diphosphate(3-) + UDP-D-glucose(2-) <=> H(+) + UTP (3-) + alpha-D-glucose 1-phosphate(2-)  (intracellular)
   Genes: EFD32_1479

2. alpha-D-Glucose 1-phosphate 1,6-phosphomutase, EC 5.4.2.10, 5.4.2.2, 5.4.2.5, 5.4.2.6, 5.4.2.8
   alpha-D-glucose 6-phosphate(2-) <=> alpha-D-glucose 1-phosphate(2-)  (intracellular)
   Genes: EFD32_2042

3. UDP-glucose:alpha-D-galactose-1-phosphate uridylyltransferase, EC 2.7.7.12
   alpha-D-galactose 1-phosphate(2-) + UDP-D-glucose(2-) <=> alpha-D-glucose 1-phosphate(2-) + UDP-alpha-D-galactose  (intracellular)
   Genes: EFD32_0882 or EFD32_2395

4. UDP-glucose 4-epimerase, EC 5.1.3.2
   UDP-D-glucose(2-) <=> UDP-alpha-D-galactose  (intracellular)
   Genes: EFD32_0460 or EFD32_0881 or EFD32_1756 or EFD32_2396

5. UTP:alpha-D-galactose-1-phosphate uridylyltransferase, EC 2.7.7.10
   H(+) + diphosphate(3-) + UDP-alpha-D-galactose <=> H(+) + UTP (3-) + alpha-D-galactose 1-phosphate(2-)  (intracellular)
   Genes: EFD32_0882 or EFD32_2395

6. ATP:D-galactose 1-phosphotransferase, EC 2.7.1.6
   H(+) + alpha-D-galactose 1-phosphate(2-) + ADP <=> ATP + D-galactopyranose  (intracellular)
   Genes: EFD32_0880

7. UTP:N-acetyl-alpha-D-glucosamine-1-phosphate uridylyltransferase, EC 2.7.7.23
   H(+) + diphosphate(3-) + UDP-N-acetyl-alpha-D-glucosamine(2-) <=> H(+) + UTP (3-) + N-acetyl-alpha-D-glucosamine 1-phosphate(2-)  (intracellular)
   Genes: EFD32_0056

8. Acetyl-CoA:D-glucosamine-1-phosphate N-acetyltransferase, EC 2.3.1.157
   H(+) + CoA + N-acetyl-alpha-D-glucosamine 1-phosphate(2-) <=> acetyl-CoA(4-) + alpha-D-glucosamine 1-phosphate(1-)  (intracellular)
   Genes: EFD32_0056

9. acetyl-CoA:D-glucosamine-6-phosphate N-acetyltransferase, EC 2.3.1.4
   H(+) + CoA + N-acetyl-D-glucosamine 6-phosphate <=> acetyl-CoA(4-) + 2-ammonio-2-deoxy-D-glucopyranose 6-phosphate(1-)  (intracellular)
   Genes: EFD32_1120 or EFD32_2625

10. L-glutamine:D-fructose-6-phosphate isomerase (deaminating), EC 2.6.1.16
   L-glutamine zwitterion + beta-D-fructofuranose 6-phosphate(2-) <=> 2-ammonio-2-deoxy-D-glucopyranose 6-phosphate(1-) + L-glutamate  (intracellular)
   Genes: EFD32_1742 or EFD32_0191 or EFD32_0397

11. D-glucosamine-6-phosphate aminohydrolase (ketol isomerizing), EC 3.5.99.6
   H2O + 2-ammonio-2-deoxy-D-glucopyranose 6-phosphate(1-) <=> NH4(+) + beta-D-fructofuranose 6-phosphate(2-)  (intracellular)
   Genes: EFD32_0397 or EFD32_0191 or EFD32_1742

12. alpha-D-Glucose 6-phosphate ketol-isomerase, EC 5.3.1.9
   beta-D-fructofuranose 6-phosphate(2-) <=> alpha-D-glucose 6-phosphate(2-)  (intracellular)
   Genes: EFD32_1229

13. Protein-N(pai)-phosphohistidine:sugar N(pai)-phosphotransferase, EC 2.7.1.69
   2 H(+) + alpha-D-glucose 6-phosphate(2-) + Protein histidine <=> D-glucopyranose + Protein N(pi)-phospho-L-histidine  (intracellular)
   Genes: EFD32_0028 or EFD32_0769 or EFD32_2055

14. Protein-N(pai)-phosphohistidine:sugar N(pai)-phosphotransferase, EC 2.7.1.69
   2 H(+) + D-mannopyranose 6-phosphate(2-) + Protein histidine <=> D-mannopyranose + Protein N(pi)-phospho-L-histidine  (intracellular)
   Genes: EFD32_0020 or EFD32_0021 or EFD32_0022 or EFD32_0023 or EFD32_0386 or EFD32_0387 or EFD32_0388 or EFD32_0392 or EFD32_0626 or EFD32_0627 or EFD32_0628 or EFD32_1531 or EFD32_1532 or EFD32_1533 or EFD32_1534 or EFD32_1610 or EFD32_1611 or EFD32_1612 or EFD32_1613 or EFD32_2557 or EFD32_2558 or EFD32_2559 or EFD32_2560 or EFD32_2611 or EFD32_2612 or EFD32_2613 or EFD32_2615 or EFD32_2711 or EFD32_2712 or EFD32_2713 or EFD32_2714 or EFD32_2778 or EFD32_2779 or EFD32_2780 or EFD32_2781

15. Protein-N(pai)-phosphohistidine:sugar N(pai)-phosphotransferase, EC 2.7.1.69
   2 H(+) + N-acetyl-beta-muramate 6-phosphate + Protein histidine <=> N-acetylmuramate + Protein N(pi)-phospho-L-histidine  (intracellular)
   Genes: EFD32_0769 or EFD32_2055

16. Protein-N(pai)-phosphohistidine:sugar N(pai)-phosphotransferase, EC 2.7.1.69
   2 H(+) + N-acetyl-D-glucosamine 6-phosphate + Protein histidine <=> N-acetyl-D-glucosamine + Protein N(pi)-phospho-L-histidine  (intracellular)
   Genes: EFD32_1257

17. chitobiose N-acetylglucosaminohydrolase, EC 3.2.1.52
   N,N'-diacetylchitobiose + H2O <=> 2 N-acetyl-D-glucosamine  (intracellular)
   Genes: EFD32_0106

18. ATP:D-mannose 6-phosphotransferase, EC 2.7.1.1, 2.7.1.7
   H(+) + D-mannopyranose 6-phosphate(2-) + ADP <=> D-mannopyranose + ATP  (intracellular)
   Genes: EFD32_0020 or EFD32_0021 or EFD32_0022 or EFD32_0023 or EFD32_0386 or EFD32_0387 or EFD32_0388 or EFD32_0392 or EFD32_0626 or EFD32_0627 or EFD32_0628 or EFD32_1531 or EFD32_1532 or EFD32_1533 or EFD32_1534 or EFD32_1610 or EFD32_1611 or EFD32_1612 or EFD32_1613 or EFD32_2557 or EFD32_2558 or EFD32_2559 or EFD32_2560 or EFD32_2611 or EFD32_2612 or EFD32_2613 or EFD32_2615 or EFD32_2711 or EFD32_2712 or EFD32_2713 or EFD32_2714 or EFD32_2778 or EFD32_2779 or EFD32_2780 or EFD32_2781

19. ATP:alpha-D-glucose 6-phosphotransferase, EC 2.7.1.1, 2.7.1.2
   H(+) + alpha-D-glucose 6-phosphate(2-) + ADP <=> ATP + alpha-D-glucose  (intracellular)
   Genes: EFD32_2401

20. Polyphosphate:D-glucose 6-phosphotransferase, EC 2.7.1.63
   an oligophosphate + alpha-D-glucose <=> an oligophosphate + alpha-D-glucose 6-phosphate(2-)  (intracellular)
   Genes: EFD32_2401

21. ATP:D-fructose 6-phosphotransferase, EC 2.7.1.1, 2.7.1.4
   H(+) + ADP + beta-D-fructofuranose 6-phosphate(2-) <=> beta-D-fructofuranose + ATP  (intracellular)
   Genes: EFD32_0981

22. D-mannose-6-phosphate aldose-ketose-isomerase, EC 5.3.1.8
   beta-D-fructofuranose 6-phosphate(2-) <=> D-mannopyranose 6-phosphate(2-)  (intracellular)
   Genes: EFD32_2158

23. N-Acetyl-D-glucosamine-6-phosphate amidohydrolase, EC 3.5.1.25
   H2O + N-acetyl-D-glucosamine 6-phosphate <=> acetate + 2-ammonio-2-deoxy-D-glucopyranose 6-phosphate(1-)  (intracellular)
   Genes: EFD32_1120 or EFD32_2625

24. D-Glucosamine 1-phosphate 1,6-phosphomutase, EC 5.4.2.10, 5.4.2.2
   alpha-D-glucosamine 1-phosphate(1-) <=> 2-ammonio-2-deoxy-D-glucopyranose 6-phosphate(1-)  (intracellular)
   Genes: EFD32_1746

25. UDP-N-acetyl-D-glucosamine 2-epimerase, EC 3.2.1.-, 3.2.1.183, 5.1.3.14
   H2O + UDP-N-acetyl-alpha-D-glucosamine(2-) <=> H(+) + UDP + N-acetyl-alpha-D-mannosamine  (intracellular)
   Genes: EFD32_1893 or EFD32_2520

26. UDP-N-acetyl-D-glucosamine 2-epimerase, EC 5.1.3.14
   UDP-N-acetyl-alpha-D-glucosamine(2-) <=> UDP-N-acetyl-alpha-D-mannosamine  (intracellular)
   Genes: EFD32_1893 or EFD32_2520

27. Phosphoenolpyruvate:UDP-N-acetyl-D-glucosamine 1-carboxyvinyl-transferase, EC 2.5.1.7
   UDP-N-acetyl-alpha-D-glucosamine(2-) + phosphoenolpyruvate <=> UDP-N-acetyl-3-O-(1-carboxylatovinyl)-alpha-D-glucosamine + phosphate  (intracellular)
   Genes: EFD32_0976 or EFD32_2172

28. UDP-N-acetylmuramate:NADP+ oxidoreductase, EC 1.1.1.158
   H(+) + NADH(2-) + UDP-N-acetyl-3-O-(1-carboxylatovinyl)-alpha-D-glucosamine <=> UDP-N-acetyl-alpha-D-muramate + NAD(+)  (intracellular)
   Genes: EFD32_2350

29. UDP-glucose:NAD+ 6-oxidoreductase, EC 1.1.1.22
   H2O + UDP-D-glucose(2-) + 2 NAD(+) <=> 3 H(+) + 2 NADH(2-) + UDP-alpha-D-glucuronate(3-)  (intracellular)
   Genes: EFD32_1891

30. UDP-N-acetylmuramate:NADP+ oxidoreductase, EC 1.1.1.158
   H(+) + UDP-N-acetyl-3-O-(1-carboxylatovinyl)-alpha-D-glucosamine + NADPH <=> NADP(+) + UDP-N-acetyl-alpha-D-muramate  (intracellular)
   Genes: EFD32_2350

31. N-Acetyl-D-glucosamine 6-phosphate 2-epimerase, EC 5.1.3.9
   N-acetyl-D-glucosamine 6-phosphate <=> N-acetyl-D-mannosamine-6-phosphate  (intracellular)
   Genes: EFD32_0066

32. N-acetylmuramate 6-phosphate hydro-lyase (N-acetyl-D-glucosamine 6-phosphate forming), EC 4.2.1.126
   (R)-lactate + N-acetyl-D-glucosamine 6-phosphate <=> N-acetyl-beta-muramate 6-phosphate + H2O  (intracellular)
   Genes: EFD32_0390 or EFD32_2053

Genes: EFD32_0028, EFD32_0769, EFD32_2055, EFD32_1229, EFD32_2042, EFD32_2401, EFD32_1479, EFD32_1891, EFD32_0020, EFD32_0021, EFD32_0022, EFD32_0023, EFD32_0386, EFD32_0387, EFD32_0388, EFD32_0392, EFD32_0626, EFD32_0627, EFD32_0628, EFD32_1531, EFD32_1532, EFD32_1533, EFD32_1534, EFD32_1610, EFD32_1611, EFD32_1612, EFD32_1613, EFD32_2557, EFD32_2558, EFD32_2559, EFD32_2560, EFD32_2611, EFD32_2612, EFD32_2613, EFD32_2615, EFD32_2711, EFD32_2712, EFD32_2713, EFD32_2714, EFD32_2778, EFD32_2779, EFD32_2780, EFD32_2781, EFD32_0981, EFD32_2158, EFD32_0460, EFD32_0881, EFD32_1756, EFD32_2396, EFD32_0882, EFD32_2395, EFD32_0880, EFD32_1742, EFD32_0191, EFD32_0397, EFD32_0056, EFD32_1893, EFD32_2520, EFD32_1120, EFD32_2625, EFD32_1746, EFD32_0976, EFD32_2172, EFD32_2350, EFD32_0066, EFD32_0390, EFD32_2053, EFD32_0106, EFD32_1257